Starch and sucrose metabolism in Lactiplantibacillus plantarum
Subsystem of Lactobacillus plantarum strain SF2A35B (Tjmoutinho/Lactobacillus), a genome-scale metabolic model of Lactiplantibacillus plantarum. It holds 8 reactions and 12 genes.
The model file names no subsystems; reactions are grouped by the subsystem or pathway that their identifiers have in BiGG, VMH, KEGG or MetaCyc, so a group may be only a fragment of its pathway.

1. ATP:alpha-D-glucose-1-phosphate adenylyltransferase (rxn00695_c), EC 2.7.7.27
   ATP + Glucose-1-phosphate <=> PPi + ADPglucose  (cytosol)
   Genes: 1590_._174_._peg_._1700 and 1590_._174_._peg_._1701

2. alpha,alpha-Trehalose:orthophosphate beta-D-glucosyltransferase (rxn01966_c), EC 2.4.1.64
   Phosphate + TRHL <=> D-Glucose + beta-D-Glucose 1-phosphate  (cytosol)
   Genes: 1590_._174_._peg_._2375 or 1590_._174_._peg_._537

3. Maltose:phosphate 1-beta-D-glucosyltransferase (rxn01132_c), EC 2.4.1.8
   Phosphate + Maltose <=> D-Glucose + beta-D-Glucose 1-phosphate  (cytosol)
   Genes: 1590_._174_._peg_._2375 or 1590_._174_._peg_._537

4. alpha,alpha-Trehalose-6-phosphate phosphoglucohydrolase (rxn00606_c), EC 3.2.1.122, 3.2.1.93
   H2O + Trehalose 6-phosphate <=> D-Glucose + D-glucose-6-phosphate  (cytosol)
   Genes: 1590_._174_._peg_._1200

5. Maltodextrin glucosidase (maltotriose) (rxn05746_c), EC 2.4.1.8, 3.2.1.20
   H2O + Amylotriose <=> D-Glucose + Maltose  (cytosol)
   Genes: 1590_._174_._peg_._2363 or 1590_._174_._peg_._2368 or 1590_._174_._peg_._2382

6. maltose glucohydrolase (rxn00022_c), EC 3.2.1.20
   H2O + Maltose => 2 D-Glucose  (cytosol)
   Genes: (1590_._174_._peg_._2363 or 1590_._174_._peg_._2368 or 1590_._174_._peg_._2382) or 1590_._174_._peg_._957

7. beta-D-Glucose 1-phosphate 1,6-phosphomutase (rxn01967_c), EC 5.4.2.6
   beta-D-Glucose 1-phosphate <=> beta-D-Glucose 6-phosphate  (cytosol)
   Genes: (1590_._174_._peg_._1694 or 1590_._174_._peg_._2481) or (1590_._174_._peg_._1694 or 1590_._174_._peg_._2481)

8. 3-phospho-D-glyceroyl-phosphate:alpha-D-glucose-1-phosphate 6-phosphotransferase (rxn01215_c), EC 2.7.1.106
   H+ + Glucose-1-phosphate + 1,3-Bisphospho-D-glycerate <=> 3-Phosphoglycerate + alpha-D-glucose-1,6-biphosphate  (cytosol)
   Genes: 1590_._174_._peg_._3130

Genes: 1590_._174_._peg_._2363, 1590_._174_._peg_._2368, 1590_._174_._peg_._2382, 1590_._174_._peg_._957, 1590_._174_._peg_._1700, 1590_._174_._peg_._1701, 1590_._174_._peg_._2375, 1590_._174_._peg_._537, 1590_._174_._peg_._3130, 1590_._174_._peg_._1694, 1590_._174_._peg_._2481, 1590_._174_._peg_._1200